Cell wall biosynthesis in Latilactobacillus curvatus
Subsystem of Latilactobacillus_curvatus_ELA204033_testmultiplegenomes (TheMEMOLab/SalmonMicrobialGenomeAtlas_SMGA), a genome-scale metabolic model of Latilactobacillus curvatus. It holds 46 reactions and 32 genes.

- N-acetylmuramate 6-phosphate + H2O -> N-acetyl-D-glucosamine 6-phosphate(2-) + D-lactate in the cytosol. N-acetylmuramate 6-phosphate hydrolase (EC 4.2.1.126), encoded by Latilactobacillus_curvatus_ELA204033__testmultiplegenomes.RAST.CDS.1158.
- N-Acetyl-D-glucosamine(anhydrous)N-Acetylmuramyl-tripeptide + H2O -> L-alanine-D-glutamate-meso-2,6-diaminoheptanedioate + N-Acetyl-D-glucosamine(anhydrous)N-Acetylmuramic acid in the cytosol. N-Acetyl-D-glucosamine(anhydrous)N-Acetylmuramyl-tripeptide amidase, encoded by Latilactobacillus_curvatus_ELA204033__testmultiplegenomes.RAST.CDS.1777 or Latilactobacillus_curvatus_ELA204033__testmultiplegenomes.RAST.CDS.1462.
- 1,6-anhydrous-N-Acetylmuramyl-tripeptide + H2O -> L-alanine-D-glutamate-meso-2,6-diaminoheptanedioate + 1,6-anhydrous-N-Acetylmuramate in the cytosol. anhydrous-N-Acetylmuramyl-tripeptide amidase, encoded by Latilactobacillus_curvatus_ELA204033__testmultiplegenomes.RAST.CDS.1462 or Latilactobacillus_curvatus_ELA204033__testmultiplegenomes.RAST.CDS.1777.
- 1,6-anhydrous-N-Acetylmuramyl-tetrapeptide + H2O -> L-alanine-D-glutamate-meso-2,6-diaminoheptanedioate-D-alanine + 1,6-anhydrous-N-Acetylmuramate in the cytosol. anhydrous-N-Acetylmuramyl-tetrapeptide amidase, encoded by Latilactobacillus_curvatus_ELA204033__testmultiplegenomes.RAST.CDS.1777 or Latilactobacillus_curvatus_ELA204033__testmultiplegenomes.RAST.CDS.1462.
- Acetyl-CoA + D-Glucosamine 1-phosphate -> N-Acetyl-D-glucosamine 1-phosphate + CoA + H+ in the cytosol. glucosamine-1-phosphate N-acetyltransferase (EC 2.3.1.157, 2.3.1.4), encoded by Latilactobacillus_curvatus_ELA204033__testmultiplegenomes.RAST.CDS.582 and Latilactobacillus_curvatus_ELA204033__testmultiplegenomes.RAST.CDS.582.
- ATP + Ammonium + Undecaprenyl-diphospho-N-acetylmuramoyl-(N-acetylglucosamine)-L-alanyl-D-glutamyl-L-lysyl-D-alanyl-D-alanine -> ADP + H+ + phosphate + Undecaprenyl-diphospho-N-acetylmuramoyl-(N-acetylglucosamine)-L-alanyl-D-glutaminyl-L-lysyl-D-alanyl-D-alanine in the cytosol. glutamine synthetase (uaaAgld) (EC 6.3.1.2), encoded by Latilactobacillus_curvatus_ELA204033__testmultiplegenomes.RAST.CDS.1312.
- H2O + two disacharide linked murein units, pentapeptide crosslinked tetrapeptide (A2pm->D-ala) (middle of chain) <-> D-alanine + two disacharide linked murein units, tetrapeptide corsslinked tetrapeptide (A2pm->D-ala) (middle of chain) in the cytosol. murein D,D-carboxypeptidase (murein5px4p) (periplasm), encoded by Latilactobacillus_curvatus_ELA204033__testmultiplegenomes.RAST.CDS.583 or Latilactobacillus_curvatus_ELA204033__testmultiplegenomes.RAST.CDS.1087.
- 45 D-alanine + 45 ATP + Prenol-45n teichoic acid -> 45 AMP + 45 H2O + 45 Diphosphate + Prenol-45n teichoic acid-alanine substituted in the cytosol. D-alanine-polyphosphoribitol ligase, encoded by Latilactobacillus_curvatus_ELA204033__testmultiplegenomes.RAST.CDS.478 and Latilactobacillus_curvatus_ELA204033__testmultiplegenomes.RAST.CDS.476 and Latilactobacillus_curvatus_ELA204033__testmultiplegenomes.RAST.CDS.477 and Latilactobacillus_curvatus_ELA204033__testmultiplegenomes.RAST.CDS.475.
- H2O + two linked disacharide pentapeptide and tetrapeptide murein units (uncrosslinked, middle of chain) <-> D-alanine + two linked disacharide tetrapeptide murein units (uncrosslinked, middle of chain) in the cytosol. murein D,D-carboxypeptidase (murein5p4p) (periplasm), encoded by Latilactobacillus_curvatus_ELA204033__testmultiplegenomes.RAST.CDS.1087 or Latilactobacillus_curvatus_ELA204033__testmultiplegenomes.RAST.CDS.583.
- 24 D-alanine + 24 ATP + Myristoyllipoteichoic acid (n=24), linked, unsubstituted -> 24 AMP + 24 H2O + Myristoyllipoteichoic acid (n=24), linked, D-alanine substituted + 24 Diphosphate in the cytosol. Myristoyl-lipoteichoic acid synthesis n=24 unlinked D-alanine substituted, encoded by Latilactobacillus_curvatus_ELA204033__testmultiplegenomes.RAST.CDS.478.
- 24 D-alanine + 24 ATP + Palmitoyllipoteichoic acid (n=24), linked, unsubstituted -> 24 AMP + 24 H2O + Palmitoyllipoteichoic acid (n=24), linked, D-alanine substituted + 24 Diphosphate in the cytosol. Palmitoyl-lipoteichoic acid synthesis n=24 unlinked D-alanine substituted, encoded by Latilactobacillus_curvatus_ELA204033__testmultiplegenomes.RAST.CDS.478.
- 24 D-alanine + 24 ATP + Stearoyllipoteichoic acid (n=24), linked, unsubstituted -> 24 AMP + 24 H2O + 24 Diphosphate + Stearoyllipoteichoic acid (n=24), linked, D-alanine substituted in the cytosol. Stearoyl-lipoteichoic acid synthesis n=24 unlinked D-alanine substituted, encoded by Latilactobacillus_curvatus_ELA204033__testmultiplegenomes.RAST.CDS.478.
- Anteisopentadecanoyllipoteichoic acid (n=24), linked, unsubstituted + 24 D-alanine + 24 ATP -> Anteisopentadecanoyllipoteichoic acid (n=24), linked, D-alanine substituted + 24 AMP + 24 H2O + 24 Diphosphate in the cytosol. Anteisopentadecanoyl-lipoteichoic acid synthesis n=24 unlinked D-alanine substituted, encoded by Latilactobacillus_curvatus_ELA204033__testmultiplegenomes.RAST.CDS.478.
- Anteisoheptadecanoyllipoteichoic acid (n=24), linked, unsubstituted + 24 D-alanine + 24 ATP -> Anteisoheptadecanoyllipoteichoic acid (n=24), linked, D-alanine substituted + 24 AMP + 24 H2O + 24 Diphosphate in the cytosol. Anteisoheptadecanoyl-lipoteichoic acid synthesis n=24 unlinked D-alanine substituted, encoded by Latilactobacillus_curvatus_ELA204033__testmultiplegenomes.RAST.CDS.478.
- 24 D-alanine + 24 ATP + Isotetradecanoyllipoteichoic acid (n=24), linked, unsubstituted -> 24 AMP + 24 H2O + Isotetradecanoyllipoteichoic acid (n=24), linked, D-alanine substituted + 24 Diphosphate in the cytosol. Isotetradecanoyl-lipoteichoic acid synthesis n=24 unlinked D-alanine substituted, encoded by Latilactobacillus_curvatus_ELA204033__testmultiplegenomes.RAST.CDS.478.
- 24 D-alanine + 24 ATP + Isopentadecanoyllipoteichoic acid (n=24), linked, unsubstituted -> 24 AMP + 24 H2O + Isopentadecanoyllipoteichoic acid (n=24), linked, D-alanine substituted + 24 Diphosphate in the cytosol. Isopentadecanoyl-lipoteichoic acid synthesis n=24 unlinked D-alanine substituted, encoded by Latilactobacillus_curvatus_ELA204033__testmultiplegenomes.RAST.CDS.478.
- 24 D-alanine + 24 ATP + Isohexadecanoyllipoteichoic acid (n=24), linked, unsubstituted -> 24 AMP + 24 H2O + Isohexadecanoyllipoteichoic acid (n=24), linked, D-alanine substituted + 24 Diphosphate in the cytosol. Isohexadecanoyl-lipoteichoic acid synthesis n=24 unlinked D-alanine substituted, encoded by Latilactobacillus_curvatus_ELA204033__testmultiplegenomes.RAST.CDS.478.
- 24 D-alanine + 24 ATP + Isoheptadecanoyllipoteichoic acid (n=24), linked, unsubstituted -> 24 AMP + 24 H2O + Isoheptadecanoyllipoteichoic acid (n=24), linked, D-alanine substituted + 24 Diphosphate in the cytosol. Isoheptadecanoyl-lipoteichoic acid synthesis n=24 unlinked D-alanine substituted, encoded by Latilactobacillus_curvatus_ELA204033__testmultiplegenomes.RAST.CDS.478.
- H2O + three disacharide linked murein units (tetrapeptide crosslinked tetrapeptide (A2pm->D-ala) & tetrapeptide corsslinked tetrapepti... <Preview truncated at 128 characters> <-> three disacharide linked murein units (tetrapeptide crosslinked tetrapeptide (A2pm->D-ala), one uncrosslinked tetrapaptide) (mid... <Preview truncated at 128 characters> in the cytosol. murein D,D-endopeptidase (murein4px4px4p) (periplasm), encoded by Latilactobacillus_curvatus_ELA204033__testmultiplegenomes.RAST.CDS.583 or Latilactobacillus_curvatus_ELA204033__testmultiplegenomes.RAST.CDS.1087.
- D-Glucosamine 1-phosphate <-> D-Glucosamine 6-phosphate in the cytosol. phosphoglucosamine mutase (EC 5.4.2.10), encoded by Latilactobacillus_curvatus_ELA204033__testmultiplegenomes.RAST.CDS.177 or Latilactobacillus_curvatus_ELA204033__testmultiplegenomes.RAST.CDS.353.
- dTDP-4-dehydro-6-deoxy-alpha-D-glucose(2-) -> dTDP-4-dehydro-6-deoxy-L-mannose(2-) in the cytosol. DTDP-4-Dehydrorhamnose 3, 5-Epimerase (EC 5.1.3.13), encoded by Latilactobacillus_curvatus_ELA204033__testmultiplegenomes.RAST.CDS.25 or Latilactobacillus_curvatus_ELA204033__testmultiplegenomes.RAST.CDS.24 or Latilactobacillus_curvatus_ELA204033__testmultiplegenomes.RAST.CDS.19.
- GDP-L-rhamnose + NADP+ <-> GDP-4-oxo-L-rhamnose + H+ + NADPH in the cytosol. dTDP-6-deoxy-L-mannose:NADP+ 4-oxidoreductase, encoded by Latilactobacillus_curvatus_ELA204033__testmultiplegenomes.RAST.CDS.1281 or Latilactobacillus_curvatus_ELA204033__testmultiplegenomes.RAST.CDS.44.
- Myristoyllipoteichoic acid (n=24), linked, unsubstituted + 24 UDP-N-acetyl-alpha-D-glucosamine(2-) <-> 24 H+ + Myristoyllipoteichoic acid (n=24), linked, N-acetyl-D-glucosamine + 24 UDP in the cytosol. myristoyl-lipoteichoic acid synthesis (n=24), linked, N-acetylglucosamine substituted, encoded by Latilactobacillus_curvatus_ELA204033__testmultiplegenomes.RAST.CDS.381.
- Palmitoyllipoteichoic acid (n=24), linked, unsubstituted + 24 UDP-N-acetyl-alpha-D-glucosamine(2-) <-> 24 H+ + Palmitoyllipoteichoic acid (n=24), linked, N-acetyl-D-glucosamine + 24 UDP in the cytosol. palmitoyl-lipoteichoic acid synthesis (n=24), linked, N-acetylglucosamine substituted, encoded by Latilactobacillus_curvatus_ELA204033__testmultiplegenomes.RAST.CDS.381.
- Stearoyllipoteichoic acid (n=24), linked, unsubstituted + 24 UDP-N-acetyl-alpha-D-glucosamine(2-) <-> 24 H+ + Stearoyllipoteichoic acid (n=24), linked, N-acetyl-D-glucosamine + 24 UDP in the cytosol. stearoyl-lipoteichoic acid synthesis (n=24), linked, N-acetylglucosamine substituted, encoded by Latilactobacillus_curvatus_ELA204033__testmultiplegenomes.RAST.CDS.381.
- Anteisopentadecanoyllipoteichoic acid (n=24), linked, unsubstituted + 24 UDP-N-acetyl-alpha-D-glucosamine(2-) <-> Anteisopentadecanoyllipoteichoic acid (n=24), linked, N-acetyl-D-glucosamine + 24 H+ + 24 UDP in the cytosol. anteisopentadecanoyl-lipoteichoic acid synthesis (n=24), linked, N-acetylglucosamine substituted, encoded by Latilactobacillus_curvatus_ELA204033__testmultiplegenomes.RAST.CDS.381.
- Isotetradecanoyllipoteichoic acid (n=24), linked, unsubstituted + 24 UDP-N-acetyl-alpha-D-glucosamine(2-) <-> 24 H+ + Isotetradecanoyllipoteichoic acid (n=24), linked, N-acetyl-D-glucosamine + 24 UDP in the cytosol. isotetradecanoyl-lipoteichoic acid synthesis (n=24), linked, N-acetylglucosamine substituted, encoded by Latilactobacillus_curvatus_ELA204033__testmultiplegenomes.RAST.CDS.381.
- Isopentadecanoyllipoteichoic acid (n=24), linked, unsubstituted + 24 UDP-N-acetyl-alpha-D-glucosamine(2-) <-> 24 H+ + Isopentadecanoyllipoteichoic acid (n=24), linked, N-acetyl-D-glucosamine + 24 UDP in the cytosol. isopentadecanoyl-lipoteichoic acid synthesis (n=24), linked, N-acetylglucosamine substituted, encoded by Latilactobacillus_curvatus_ELA204033__testmultiplegenomes.RAST.CDS.381.
- Isohexadecanoyllipoteichoic acid (n=24), linked, unsubstituted + 24 UDP-N-acetyl-alpha-D-glucosamine(2-) <-> 24 H+ + Isohexadecanoyllipoteichoic acid (n=24), linked, N-acetyl-D-glucosamine + 24 UDP in the cytosol. isohexadecanoyl-lipoteichoic acid synthesis (n=24), linked, N-acetylglucosamine substituted, encoded by Latilactobacillus_curvatus_ELA204033__testmultiplegenomes.RAST.CDS.381.
- D-Alanyl-D-alanine + ATP + UDP-N-acetylmuramoyl-L-alanyl-gamma-D-glutamyl-L-lysine <-> ADP + H+ + phosphate + UDP-N-acetylmuramoyl-L-alanyl-gamma-D-glutamyl-L-lysyl-D-alanyl-D-alanine in the cytosol. UDP-N-acetylmuramoyl-L-alanyl-D-glutamyl-L-lysine:alanyl-D-alanine, encoded by Latilactobacillus_curvatus_ELA204033__testmultiplegenomes.RAST.CDS.1413.
- UDP-N-acetylmuramoyl-L-alanyl-gamma-D-glutamyl-L-lysyl-D-alanyl-D-alanine + Undecaprenyl phosphate -> Undecaprenyl-diphospho-N-acetylmuramoyl-L-alanyl-gamma-D-glutamyl-L-lysyl-D-alanyl-D-alanine + UMP in the cytosol. phospho-N-acetylmuramoyl-pentapeptide-transferase (gamma-glutamate) (EC 2.7.8.13), encoded by Latilactobacillus_curvatus_ELA204033__testmultiplegenomes.RAST.CDS.1542.
- Undecaprenyl-diphospho-N-acetylmuramoyl-L-alanyl-gamma-D-glutamyl-L-lysyl-D-alanyl-D-alanine + UDP-N-acetyl-alpha-D-glucosamine(2-) -> H+ + Undecaprenyl-diphospho-N-acetylmuramoyl-(N-acetylglucosamine)-L-alanyl-gamma-D-glutamyl-L-lysyl-D-alanyl-D-alanine + UDP in the cytosol. UDP-N-acetylglucosamine-N-acetylmuramyl-(pentapeptide)pyrophosphoryl-undecaprenol N-acetylglucosamine transferase (EC 2.4.1.227), encoded by Latilactobacillus_curvatus_ELA204033__testmultiplegenomes.RAST.CDS.1540.
- ATP + Ammonium + Undecaprenyl-diphospho-N-acetylmuramoyl-(N-acetylglucosamine)-L-alanyl-gamma-D-glutamyl-L-lysyl-D-alanyl-D-alanine -> ADP + H+ + phosphate + Undecaprenyl-diphospho-N-acetylmuramoyl-(N-acetylglucosamine)-L-alanyl-D-isoglutaminyl-L-lysyl-D-alanyl-D-alanine in the cytosol. glutamine synthetase (uaaGgla) (EC 6.3.1.2, 6.3.5.-), encoded by Latilactobacillus_curvatus_ELA204033__testmultiplegenomes.RAST.CDS.1312.
- H+ + NADPH + UDP-N-acetyl-3-O-(1-carboxyvinyl)-D-glucosamine -> NADP+ + UDP-N-acetylmuramate in the cytosol. UDP-N-acetylenolpyruvoylglucosamine reductase (EC 1.3.1.98), encoded by Latilactobacillus_curvatus_ELA204033__testmultiplegenomes.RAST.CDS.1296.
- L-alanine + ATP + UDP-N-acetylmuramate -> ADP + H+ + phosphate + UDP-N-acetylmuramoyl-L-alanine in the cytosol. UDP-N-acetylmuramoyl-L-alanine synthetase (EC 6.3.2.8), encoded by Latilactobacillus_curvatus_ELA204033__testmultiplegenomes.RAST.CDS.702.
- ATP + D-Glutamate + UDP-N-acetylmuramoyl-L-alanine -> ADP + H+ + phosphate + UDP-N-acetylmuramoyl-L-alanyl-D-glutamate in the cytosol. UDP-N-acetylmuramoyl-L-alanyl-D-glutamate synthetase (EC 6.3.2.9), encoded by Latilactobacillus_curvatus_ELA204033__testmultiplegenomes.RAST.CDS.1541.
- ATP + L-lysine + UDP-N-acetylmuramoyl-L-alanyl-D-glutamate <-> ADP + H+ + phosphate + UDP-N-acetylmuramoyl-L-alanyl-alpha-D-glutamyl-L-lysine in the cytosol. UDP-N-acetylmuramoyl-L-alanyl-D-glutamate:L-lysine ligase, encoded by Latilactobacillus_curvatus_ELA204033__testmultiplegenomes.RAST.CDS.1086.
- meso-2,6-Diaminoheptanedioate + ATP + UDP-N-acetylmuramoyl-L-alanyl-D-glutamate -> ADP + H+ + phosphate + UDP-N-acetylmuramoyl-L-alanyl-D-gamma-glutamyl-meso-2,6-diaminopimelate in the cytosol. UDP-N-acetylmuramoyl-L-alanyl-D-glutamyl-meso-2,6-diaminopimelate synthetase (EC 6.3.2.13), no gene assigned.
- D-Alanyl-D-alanine + ATP + UDP-N-acetylmuramoyl-L-alanyl-D-gamma-glutamyl-meso-2,6-diaminopimelate -> ADP + H+ + phosphate + UDP-N-acetylmuramoyl-L-alanyl-D-glutamyl-meso-2,6-diaminopimeloyl-D-alanyl-D-alanine in the cytosol. UDP-N-acetylmuramoyl-L-alanyl-D-glutamyl-meso-2,6-diaminopimeloyl-D-alanyl-D-alanine synthetase (EC 6.3.2.10), encoded by Latilactobacillus_curvatus_ELA204033__testmultiplegenomes.RAST.CDS.1413.
- Undecaprenyl phosphate + UDP-N-acetylmuramoyl-L-alanyl-D-glutamyl-meso-2,6-diaminopimeloyl-D-alanyl-D-alanine -> Undecaprenyl-diphospho-N-acetylmuramoyl-L-alanyl-D-glutamyl-meso-2,6-diaminopimeloyl-D-alanyl-D-alanine + UMP in the cytosol. phospho-N-acetylmuramoyl-pentapeptide-transferase (meso-2,6-diaminopimelate) (EC 2.7.8.13), encoded by Latilactobacillus_curvatus_ELA204033__testmultiplegenomes.RAST.CDS.1542.
- UDP-N-acetyl-alpha-D-glucosamine(2-) + Undecaprenyl-diphospho-N-acetylmuramoyl-L-alanyl-D-glutamyl-meso-2,6-diaminopimeloyl-D-alanyl-D-alanine -> H+ + Undecaprenyl-diphospho-N-acetylmuramoyl-(N-acetylglucosamine)-L-ala-D-glu-meso-2,6-diaminopimeloyl-D-ala-D-ala + UDP in the cytosol. UDP-N-acetylglucosamine-N-acetylmuramyl-(pentapeptide)pyrophosphoryl-undecaprenol N-acetylglucosamine transferase (EC 2.4.1.227), encoded by Latilactobacillus_curvatus_ELA204033__testmultiplegenomes.RAST.CDS.1540.
- ATP + Ammonium + Undecaprenyl-diphospho-N-acetylmuramoyl-(N-acetylglucosamine)-L-ala-D-glu-meso-2,6-diaminopimeloyl-D-ala-D-ala -> ADP + H+ + phosphate + Undecaprenyl-diphospho-N-acetylmuramoyl-(N-acetylglucosamine)-L-alanyl-D-glutaminyl-meso-2,6-diaminopimeloyl-D-alanyl-D-alanine in the cytosol. glutamine synthetase (uaagmda) (EC 6.3.1.2), encoded by Latilactobacillus_curvatus_ELA204033__testmultiplegenomes.RAST.CDS.1312.
- Peptidoglycan polymer (n-1 subunits) + H+ + Undecaprenyl-diphospho-N-acetylmuramoyl-(N-acetylglucosamine)-L-ala-D-glu-meso-2,6-diaminopimeloyl-D-ala-D-ala -> Peptidoglycan polymer (n subunits) + CO2 + Undecaprenyl diphosphate in the cytosol. Peptidoglycan subunit synthesis, encoded by Latilactobacillus_curvatus_ELA204033__testmultiplegenomes.RAST.CDS.1612 or Latilactobacillus_curvatus_ELA204033__testmultiplegenomes.RAST.CDS.686 or Latilactobacillus_curvatus_ELA204033__testmultiplegenomes.RAST.CDS.1517.
- H2O + Undecaprenyl diphosphate -> H+ + phosphate + Undecaprenyl phosphate in the cytosol. undecaprenyl-diphosphatase, encoded by Latilactobacillus_curvatus_ELA204033__testmultiplegenomes.RAST.CDS.100.
- UDP-N-acetyl-alpha-D-glucosamine(2-) + Undecaprenyl phosphate -> UMP + Undecaprenyl diphospho N-acetyl-glucosamine in the cytosol. UDP-N-acetylglucosamine:undecaprenylphosphate N-acetylglucosamine -1-phosphate transferase, encoded by Latilactobacillus_curvatus_ELA204033__testmultiplegenomes.RAST.CDS.381.
- H2O + UDP-N-acetylmuramoyl-L-alanyl-D-gamma-glutamyl-meso-2,6-diaminopimelate-D-alanine -> D-alanine + UDP-N-acetylmuramoyl-L-alanyl-D-gamma-glutamyl-meso-2,6-diaminopimelate in the cytosol. UDP-N-acetylmuramoyl-L-alanyl-D-gamma-glutamyl-meso-2,6-diaminopimelate-D-alanine L,D-carboxypeptidase, encoded by Latilactobacillus_curvatus_ELA204033__testmultiplegenomes.RAST.CDS.812 or Latilactobacillus_curvatus_ELA204033__testmultiplegenomes.RAST.CDS.811.

Genes: Latilactobacillus_curvatus_ELA204033__testmultiplegenomes.RAST.CDS.381, Latilactobacillus_curvatus_ELA204033__testmultiplegenomes.RAST.CDS.1158, Latilactobacillus_curvatus_ELA204033__testmultiplegenomes.RAST.CDS.1777, Latilactobacillus_curvatus_ELA204033__testmultiplegenomes.RAST.CDS.1462, Latilactobacillus_curvatus_ELA204033__testmultiplegenomes.RAST.CDS.478, Latilactobacillus_curvatus_ELA204033__testmultiplegenomes.RAST.CDS.476, Latilactobacillus_curvatus_ELA204033__testmultiplegenomes.RAST.CDS.477, Latilactobacillus_curvatus_ELA204033__testmultiplegenomes.RAST.CDS.475, Latilactobacillus_curvatus_ELA204033__testmultiplegenomes.RAST.CDS.1086, Latilactobacillus_curvatus_ELA204033__testmultiplegenomes.RAST.CDS.582, Latilactobacillus_curvatus_ELA204033__testmultiplegenomes.RAST.CDS.1312, Latilactobacillus_curvatus_ELA204033__testmultiplegenomes.RAST.CDS.583, Latilactobacillus_curvatus_ELA204033__testmultiplegenomes.RAST.CDS.1087, Latilactobacillus_curvatus_ELA204033__testmultiplegenomes.RAST.CDS.1542, Latilactobacillus_curvatus_ELA204033__testmultiplegenomes.RAST.CDS.1612, Latilactobacillus_curvatus_ELA204033__testmultiplegenomes.RAST.CDS.686, Latilactobacillus_curvatus_ELA204033__testmultiplegenomes.RAST.CDS.1517, Latilactobacillus_curvatus_ELA204033__testmultiplegenomes.RAST.CDS.177, Latilactobacillus_curvatus_ELA204033__testmultiplegenomes.RAST.CDS.353, Latilactobacillus_curvatus_ELA204033__testmultiplegenomes.RAST.CDS.25, Latilactobacillus_curvatus_ELA204033__testmultiplegenomes.RAST.CDS.24, Latilactobacillus_curvatus_ELA204033__testmultiplegenomes.RAST.CDS.19, Latilactobacillus_curvatus_ELA204033__testmultiplegenomes.RAST.CDS.1281, Latilactobacillus_curvatus_ELA204033__testmultiplegenomes.RAST.CDS.44, Latilactobacillus_curvatus_ELA204033__testmultiplegenomes.RAST.CDS.1413, Latilactobacillus_curvatus_ELA204033__testmultiplegenomes.RAST.CDS.1540, Latilactobacillus_curvatus_ELA204033__testmultiplegenomes.RAST.CDS.1541, Latilactobacillus_curvatus_ELA204033__testmultiplegenomes.RAST.CDS.702, Latilactobacillus_curvatus_ELA204033__testmultiplegenomes.RAST.CDS.1296, Latilactobacillus_curvatus_ELA204033__testmultiplegenomes.RAST.CDS.100, Latilactobacillus_curvatus_ELA204033__testmultiplegenomes.RAST.CDS.812, Latilactobacillus_curvatus_ELA204033__testmultiplegenomes.RAST.CDS.811